Biotin metabolism in Porphyromonas somerae
Subsystem of 322095.118 (emmamglass/ProbioticsAndWomensHealth), a genome-scale metabolic model of Porphyromonas somerae. It holds 7 reactions and 6 genes.
The model file names no subsystems; reactions are grouped by the subsystem or pathway that their identifiers have in BiGG, VMH, KEGG or MetaCyc, so a group may be only a fragment of its pathway.
Identifiers like pcag:NCTC12856_01356 are KEGG genes, often of other species, which seem to stand in for this genome's matching genes.

- L-Alanine + Pimeloyl-CoA + H+ <-> 8-Amino-7-oxononanoate + CoA + CO2 in the cytosol. 6-Carboxyhexanoyl-Coa:L-Alanine C-Carboxyhexanoyltransferase (Decarboxylating) (EC 2.3.1.47), encoded by pcag:NCTC12856_01356.
- S-Adenosyl-L-methionine + 8-Amino-7-oxononanoate <-> 7-8-Diaminononanoate + S-Adenosyl-4-methylthio-2-oxobutanoate in the cytosol. 7,8-diaminonanoate transaminase (EC 2.6.1.62), encoded by pcag:NCTC12856_01355.
- ATP + CO2 + 7-8-Diaminononanoate -> Dethiobiotin + ADP + Phosphate + 3 H+ in the cytosol. 7,8-Diaminononanoate:carbon-dioxide cyclo-ligase (EC 6.3.3.3), encoded by pcag:NCTC12856_01359.
- BIOT + ATP -> Biotinyl-5-AMP + PPi in the cytosol. Biotin:CoA ligase (AMP-forming) (EC 6.2.1.11, 6.3.4.10, 6.3.4.11), encoded by pcag:NCTC12856_00633.
- Apo-[carboxylase] + Biotinyl-5-AMP <-> Holo-[carboxylase] + AMP + 2 H+ in the cytosol. Biotinyl-5'-AMP:apo-[carboxylase] ligase (AMP-forming) (EC 6.3.4.10, 6.3.4.11, 6.3.4.15), encoded by pcag:NCTC12856_00633.
- S-Adenosyl-L-methionine + Malonyl-CoA <-> Malonyl-CoA methyl ester + S-Adenosyl-homocysteine in the cytosol. S-Adenosyl-L-Methionine:Malonyl-Coa O-Methyltransferase (EC 2.1.1.197), encoded by pcag:NCTC12856_01358.
- O-[S-(6-methoxycarbonylhexanoyl)pantetheine-4'-phosphoryl]-L-serine(1-) residue + H2O <-> 7-Hydroxy-7-oxoheptanoyl-[acyl-carrier protein] + Methanol in the cytosol. Pimelyl-[Acyl-Carrier Protein] Methyl Ester Hydrolase (EC 3.1.1.85), encoded by pcag:NCTC12856_01357.

Genes: pcag:NCTC12856_01356, pcag:NCTC12856_01355, pcag:NCTC12856_00633, pcag:NCTC12856_01358, pcag:NCTC12856_01357, pcag:NCTC12856_01359